Nucleotide interconversion in Escherichia coli P0301867 5
Subsystem of AGORA2 Escherichia coli P0301867 5, a genome-scale metabolic model of Escherichia coli P0301867 5, version 2.01. It holds 77 reactions and 45 genes.

reaction | equation | compartment | EC | gene rule | PMID
2,3-Cyclic UMP 3-nucleotidohydrolase | 2,3-cyclic UMP(1-) + H2O -> 3-UMP(2-) + H+ | cytosol | 3.1.4.16 | ECP03018675_RS25295 | -
2,3-Cyclic CMP 3-nucleotidohydrolase | 2,3-Cyclic CMP + H2O -> 3-cmp + H+ | cytosol | 3.1.4.16 | ECP03018675_RS25295 | -
2,3-Cyclic AMP 3-nucleotidohydrolase | 2,3-Cyclic AMP + H2O -> 3-AMP(2-) + H+ | cytosol | 3.1.4.16 | ECP03018675_RS25295 | -
2,3-Cyclic GMP 3-nucleotidohydrolase | 2,3-Cyclic GMP + H2O -> 3-GMP + H+ | cytosol | 3.1.4.16 | ECP03018675_RS25295 | -
Adenylate Kinase | AMP + ATP <-> 2 ADP | cytosol | 2.7.4.3 | 1116069.3.872_17.peg | -
adenylate kinase (Inorganic triphosphate) | AMP + triphosphate(5-) <-> ADP + Diphosphate | cytosol | 2.7.4.3 | ECP03018675_RS04450 | -
Adentylate Kinase (GTP) | AMP + GTP <-> ADP + GDP | cytosol | 2.7.4.10, 2.7.4.4 | 1116069.3.872_17.peg | -
Adenylate Cyclase | ATP -> 3,5-cyclic AMP(1-) + Diphosphate | cytosol | 4.6.1.1 | (ECP03018675_RS22850 or ECP03018675_RS18760) or (ECP03018675_RS18760 or ECP03018675_RS22850) | -
ADPribose Diphosphatase | ADPribose + H2O -> AMP + 2 H+ + alpha-D-Ribose 5-phosphate | cytosol | 3.6.1.13 | ECP03018675_RS18655 | -
AMP nucleosidase | AMP + H2O -> Adenine + alpha-D-Ribose 5-phosphate | cytosol | 3.2.2.4 | ECP03018675_RS12600 | -
adenine deaminase | Adenine + H2O + H+ -> Hypoxanthine + Ammonium | cytosol | 3.5.4.2 | ECP03018675_RS22135 | -
hypoxanthine dehydrogenase | H2O + Hypoxanthine + NAD+ -> H+ + NADH + Xanthine | cytosol | 1.17.1.4 | ECP03018675_RS17235 or ECP03018675_RS17240 | -
Purine-Nucleoside Phosphorylase (Xanthosine) | phosphate + xanthosine <-> alpha-D-Ribose 1-phosphate + Xanthine | cytosol | 2.4.2.-, 2.4.2.1 | ECP03018675_RS01750 | -
Purine-Nucleoside Phosphorylase (Adenosine) | Adenosine + phosphate <-> Adenine + alpha-D-Ribose 1-phosphate | cytosol | 2.4.2.1 | ECP03018675_RS01750 | -
Ap4A hydrolase | P(1),P(4)-bis(5-adenosyl) tetraphosphate(4-) + H2O -> 2 ADP + 2 H+ | cytosol | 3.6.1.41 | ECP03018675_RS02130 | -
3, 5-Bisphosphate Nucleotidase | H2O + adenosine 3,5-bismonophosphate(4-) -> AMP + phosphate | cytosol | 3.1.3.7, 3.1.3.97 | ECP03018675_RS25300 | -
ATPcytidine 5-Phosphotransferase | ATP + Cytidine -> ADP + CMP + H+ | cytosol | 2.7.1.213, 2.7.1.48 | ECP03018675_RS13180 | -
cytidine kinase (GTP) | Cytidine + GTP -> CMP + GDP + H+ | cytosol | 2.7.1.213, 2.7.1.48 | ECP03018675_RS13180 | -
Cytidylate Kinase (CMP) | ATP + CMP <-> ADP + CDP | cytosol | 2.7.4.14, 2.7.4.25 | ECP03018675_RS06875 | -
adenylate kinase (CTP) | AMP + CTP <-> ADP + CDP | cytosol | - | 1116069.3.872_17.peg | -
Nucleoside-Diphosphate Kinase (ATP:CDP) | ATP + CDP <-> ADP + CTP | cytosol | 2.7.4.6 | ECP03018675_RS15450 | -
dCTP deaminase | CTP + H2O + H+ -> Ammonium + UTP | cytosol | 3.5.4.13 | ECP03018675_RS13175 | -
CTP Synthase (NH3) | ATP + Ammonium + UTP -> ADP + CTP + 2 H+ + phosphate | cytosol | 6.3.4.2 | ECP03018675_RS16725 | -
ribonucleoside-triphosphate reductase (CTP) | CTP + Reduced thioredoxin -> dCTP + H2O + Oxidized thioredoxin | cytosol | 1.17.4.2 | ECP03018675_RS25410 | -
adenylate kinase (dCTP) | AMP + dCTP <-> ADP + dCDP | cytosol | - | 1116069.3.872_17.peg | -
Cytidylate Kinase (dCMP) | ATP + dCMP <-> ADP + dCDP | cytosol | 2.7.4.13, 2.7.4.14, 2.7.4.25 | ECP03018675_RS06875 | -
Nucleoside-Diphosphate Kinase (ATP:dCDP) | ATP + dCDP <-> ADP + dCTP | cytosol | 2.7.4.6 | ECP03018675_RS15450 | -
dCTP deaminase | dCTP + H2O + H+ -> dUTP + Ammonium | cytosol | 3.5.4.13 | ECP03018675_RS13175 | -
adenylate kinase (dUTP) | AMP + dUTP <-> ADP + dUDP | cytosol | - | 1116069.3.872_17.peg | -
Nucleoside-Diphosphate Kinase (ATP:dUDP) | ATP + dUDP <-> ADP + dUTP | cytosol | 2.7.4.6 | ECP03018675_RS15450 | -
UTPcytidine 5-phosphotransferase | Cytidine + UTP -> CMP + H+ + UDP | cytosol | 2.7.1.48 | ECP03018675_RS13180 | -
Nucleoside-Diphosphate Kinase (ATP:UDP) | ATP + UDP <-> ADP + UTP | cytosol | 2.7.4.6 | 1116069.3.3066_16.peg | -
ribonucleoside-triphosphate reductase (UTP) | Reduced thioredoxin + UTP -> dUTP + H2O + Oxidized thioredoxin | cytosol | 1.17.4.2 | ECP03018675_RS25410 | -
Uridine triphosphate:AMP phosphotransferase | AMP + UTP <-> ADP + UDP | cytosol | 2.7.4.10 | 1116069.3.872_17.peg | -
Ribonucleoside-Diphosphate Reductase (CDP) | CDP + Reduced thioredoxin -> dCDP + H2O + Oxidized thioredoxin | cytosol | 1.17.4.1 | ECP03018675_RS14135 or (ECP03018675_RS16165 and ECP03018675_RS16160 and ECP03018675_RS16170) or ECP03018675_RS14130 | -
Deoxyguanylate Kinase (dGMP:ATP) | ATP + dGMP <-> ADP + dGDP | cytosol | 2.7.4.12, 2.7.4.13, 2.7.4.8 | ECP03018675_RS24540 or ECP03018675_RS21875 | -
adenylate kinase (dGTP) | AMP + dGTP <-> ADP + dGDP | cytosol | - | 1116069.3.872_17.peg | -
Nucleoside-Diphosphate Kinase (ATP:dGDP) | ATP + dGDP <-> ADP + dGTP | cytosol | 2.7.4.6 | ECP03018675_RS15450 | -
Deoxyuridine Kinase (ATP:Deoxyuridine) | ATP + Deoxyuridine -> ADP + dUMP + H+ | cytosol | 2.7.1.145, 2.7.1.21 | ECP03018675_RS08465 | -
Thymidylate Synthase | dUMP + 5,10-Methylenetetrahydrofolate -> 7,8-Dihydrofolate + dTMP | cytosol | 2.1.1.45 | 1116069.3.3362_20.peg | -
DTMP Kinase | ATP + dTMP -> ADP + dTDP | cytosol | 2.7.4.12, 2.7.4.13, 2.7.4.9 | ECP03018675_RS07885 | -
adenylate kinase (dTTP) | AMP + dTTP <-> ADP + dTDP | cytosol | - | 1116069.3.872_17.peg | -
Nucleoside-Diphosphate Kinase (ATP:dTDP) | ATP + dTDP <-> ADP + dTTP | cytosol | 2.7.4.6 | ECP03018675_RS15450 | -
Deoxyuridine Phosphorylase | Deoxyuridine + phosphate <-> 2-Deoxy-D-ribose 1-phosphate + uracil | cytosol | 2.4.2.1, 2.4.2.2, 2.4.2.3, 2.4.2.4 | ECP03018675_RS01750 | -
guanosine-5-triphosphate,3-diphosphate diphosphatase | Guanosine 3-diphosphate 5-triphosphate + H2O -> H+ + phosphate + Guanosine 3,5-bis(diphosphate) | cytosol | 3.6.1.40 | ECP03018675_RS22705 | -
guanosine-3,5-bis(diphosphate) 3-diphosphatase | H2O + Guanosine 3,5-bis(diphosphate) -> GDP + Diphosphate | cytosol | 3.1.7.2 | ECP03018675_RS16745 or ECP03018675_RS21885 | -
Inosine hydrolase | H2O + Inosine -> Hypoxanthine + D-ribose | cytosol | 3.2.2.8 | ECP03018675_RS13665 or ECP03018675_RS02020 | -
Nucleoside-Diphosphate Kinase (ATP:GDP) | ATP + GDP <-> ADP + GTP | cytosol | 2.7.4.6 | ECP03018675_RS15450 | -
5-Nucleotidase (dAMP) | dAMP(2-) + H2O -> 2-deoxyadenosine + phosphate | cytosol | 3.1.3.5, 3.1.3.89 | ECP03018675_RS04480 | -
Deoxyadenosine Deaminase | 2-deoxyadenosine + H2O + H+ -> Deoxyinosine + Ammonium | cytosol | 3.5.4.4 | ECP03018675_RS10695 | -
5-Nucleotidase (AMP) | AMP + H2O -> Adenosine + phosphate | cytosol | 3.1.3.5 | ECP03018675_RS04480 | -
5-Nucleotidase (dGMP) | dGMP + H2O -> Deoxyguanosine + phosphate | cytosol | 3.1.3.5, 3.1.3.89 | ECP03018675_RS04480 | -
Ribonucleoside-Diphosphate Reductase (ADP) | ADP + Reduced thioredoxin -> dADP + H2O + Oxidized thioredoxin | cytosol | 1.17.4.1 | ECP03018675_RS14135 or (ECP03018675_RS16165 and ECP03018675_RS16160 and ECP03018675_RS16170) or ECP03018675_RS14130 | -
adenylate kinase (dATP) | AMP + dATP <-> ADP + dADP | cytosol | - | 1116069.3.872_17.peg | -
guanylate kinase (GMPdATP) | dATP + GMP <-> dADP + GDP | cytosol | 2.7.4.8 | ECP03018675_RS24540 or ECP03018675_RS21875 | -
Nucleoside-Diphosphate Kinase (ATP:dADP) | ATP + dADP <-> ADP + dATP | cytosol | 2.7.4.6 | ECP03018675_RS15450 | -
ATP:AMP Phosphotransferase Ec:2.7.4.11 | ATP + dAMP(2-) <-> ADP + dADP | cytosol | 2.7.4.11 | ECP03018675_RS04450 | -
Ribonucleoside-Diphosphate Reductase (GDP) | GDP + Reduced thioredoxin -> dGDP + H2O + Oxidized thioredoxin | cytosol | 1.17.4.1 | ECP03018675_RS14135 or (ECP03018675_RS16170 and ECP03018675_RS16160 and ECP03018675_RS16165) or ECP03018675_RS14130 | -
Ribonucleoside-Diphosphate Reductase (UDP) | Reduced thioredoxin + UDP -> dUDP + H2O + Oxidized thioredoxin | cytosol | 1.17.4.1 | ECP03018675_RS14135 or (ECP03018675_RS16170 and ECP03018675_RS16165 and ECP03018675_RS16160) or ECP03018675_RS14130 | -
ribonucleoside-triphosphate reductase (ATP) | ATP + Reduced thioredoxin -> dATP + H2O + Oxidized thioredoxin | cytosol | 1.17.4.2 | ECP03018675_RS25410 | -
ribonucleoside-triphosphate reductase (GTP) | GTP + Reduced thioredoxin -> dGTP + H2O + Oxidized thioredoxin | cytosol | 1.17.4.2 | ECP03018675_RS25410 | -
Sulfate Adenylyltransferase | ATP + H+ + sulfate -> 5-adenylyl sulfate(2-) + Diphosphate | cytosol | 2.7.7.4 | 1116069.3.3279_9.peg or 1116069.3.3280_10.peg | -
Adenylyl-Sulfate Kinase | 5-adenylyl sulfate(2-) + ATP -> ADP + H+ + Phosphoadenosine phosphosulfate | cytosol | 2.7.1.25 | 1116069.3.3278.peg | -
Thymidine Kinase (ATP:Thymidine) | ATP + Thymidine -> ADP + dTMP + H+ | cytosol | 2.7.1.145, 2.7.1.21 | ECP03018675_RS08465 | -
UMP Kinase | ATP + UMP <-> ADP + UDP | cytosol | 2.7.4.14, 2.7.4.22, 2.7.4.4 | - | -
Adenylosuccinate Synthase | L-aspartate + GTP + IMP -> N6-(1,2-Dicarboxyethyl)-AMP + GDP + 2 H+ + phosphate | cytosol | 6.3.4.4 | 1116069.3.4995.peg | -
ITPcytidine 5-phosphotransferase | Cytidine + ITP(3-) -> CMP + H+ + IDP(3-) | cytosol | 2.7.4.14 | ECP03018675_RS06875 | -
Nucleoside-Diphosphate Kinase (ATP:IDP) | ATP + IDP(3-) <-> ADP + ITP(3-) | cytosol | 2.7.4.6 | ECP03018675_RS15450 | -
Guanylate Kinase (GMP:ATP) | ATP + GMP <-> ADP + GDP | cytosol | 2.7.4.8 | ECP03018675_RS21875 or ECP03018675_RS24540 | -
GMP Reductase | GMP + 2 H+ + NADPH -> IMP + NADP+ + Ammonium | cytosol | 1.7.1.7 | 1116069.3.452.peg | -
IMP Dehydrogenase | H2O + IMP + NAD+ -> H+ + NADH + Xanthosine 5-phosphate | cytosol | 1.1.1.205 | 1116069.3.3054_19.peg | -
GMP Synthase | ATP + L-glutamine + H2O + Xanthosine 5-phosphate -> AMP + L-glutamate + GMP + 2 H+ + Diphosphate | cytosol | 6.3.5.2 | 1116069.3.3055_17.peg | -
5-Nucleotidase (GMP) | GMP + H2O -> Guanosine + phosphate | cytosol | 3.1.3.5 | ECP03018675_RS04480 | -
Guanosine ribohydrolase | Guanosine + H2O -> Guanine + D-ribose | cytosol | 3.2.2.1 | ECP03018675_RS13665 or ECP03018675_RS02020 | -
guanosine kinase | ATP + Guanosine -> ADP + GMP + H+ | cytosol | 2.7.1.73 | ECP03018675_RS04465 | -
5-Nucleotidase (XMP) | H2O + Xanthosine 5-phosphate -> phosphate + xanthosine | cytosol | 3.1.3.5 | ECP03018675_RS04480 | -
Xanthosine hydrolase | H2O + xanthosine -> D-ribose + Xanthine | cytosol | 3.2.2.8 | ECP03018675_RS13665 or ECP03018675_RS02020 | -